One subsystem of Path2Models BMID000000140245, a genome-scale metabolic model of Mycobacterium rhodesiae (strain NBB3): 51 reactions and 75 genes.
The model assigns no subsystems; reactions are grouped by the KEGG pathway of their KEGG reaction, so a group may be only a fragment of its pathway. Arrows are two-way because the pipeline did not curate directions.

reaction | equation | compartment | EC | gene rule | PMID
ATP:UMP phosphotransferase | UDP + ADP <-> ATP + UMP(2-) | intracellular | 2.7.4.14, 2.7.4.22, 2.7.4.25, 2.7.4.4 | MycrhN_5770 or MycrhN_4698 or MetaCyc_GI37_4691_MONOMER or MetaCyc_GI37_5763_MONOMER | -
UMP:diphosphate phospho-alpha-D-ribosyltransferase | uracil + 5-phosphoribosyl diphosphate <-> diphosphate(3-) + UMP(2-) | intracellular | 2.4.2.9 | MycrhN_0489 or MycrhN_5380 or MetaCyc_GI37_488_MONOMER or MetaCyc_GI37_5373_MONOMER | -
Orotidine-5'-phosphate:diphosphate phospho-alpha-D-ribosyl-transferase | orotate + 5-phosphoribosyl diphosphate <-> diphosphate(3-) + orotidine 5'-phosphate(3-) | intracellular | 2.4.2.10 | MycrhN_1634 or MetaCyc_GI37_1632_MONOMER | -
orotidine-5'-phosphate carboxy-lyase (UMP-forming) | H(+) + orotidine 5'-phosphate(3-) <-> CO(2) + UMP(2-) | intracellular | 4.1.1.23 | MycrhN_5374 or MetaCyc_GI37_5367_MONOMER | -
Uridine triphosphate pyrophosphohydrolase | H(+) + diphosphate(3-) + UMP(2-) <-> UTP (3-) + H2O | intracellular | 3.1.3.31, 3.1.4.1, 3.6.1.19, 3.6.1.23, 3.6.1.8, 3.6.1.9 | MycrhN_3421 or MycrhN_3872 | -
UTP:RNA uridylyltransferase | diphosphate(3-) + A 3'-phosphopolynucleotide <-> UTP (3-) + A 3'-phosphopolynucleotide | intracellular | 2.7.7.48, 2.7.7.52, 2.7.7.6 | MycrhN_0626 or MycrhN_0743 or MycrhN_0744 or MycrhN_5369 | -
polyribonucleotide:phosphate uridylyltransferase | UDP + A 3'-phosphopolynucleotide <-> A 3'-phosphopolynucleotide + phosphate | intracellular | 2.7.7.8 | MycrhN_5652 | -
CTP:RNA cytidylyltransferase (DNA-directed) | A 3'-phosphopolynucleotide + CTP(3-) <-> diphosphate(3-) + A 3'-phosphopolynucleotide | intracellular | 2.7.7.48, 2.7.7.6 | MycrhN_0626 or MycrhN_0743 or MycrhN_0744 or MycrhN_5369 | -
polyribonucleotide:phosphate cytidylyltransferase | CDP + A 3'-phosphopolynucleotide <-> A 3'-phosphopolynucleotide + phosphate | intracellular | 2.7.7.8 | MycrhN_5652 | -
Deoxycytidine triphosphate:DNA deoxynucleotidyltransferase (DNA-directed) | diphosphate(3-) + DNA <-> dCTP(3-) + DNA | intracellular | 2.7.7.7 | MycrhN_1820 or MycrhN_2066 or MycrhN_2076 or MycrhN_2164 or MycrhN_4268 or MycrhN_4520 or MycrhN_4608 or MycrhN_5254 | -
ATP:dCDP phosphotransferase | H(+) + ATP + dCDP <-> dCTP(3-) + ADP | intracellular | 2.7.4.6 | MycrhN_4211 or MetaCyc_GI37_4204_MONOMER | -
dCTP aminohydrolase | H(+) + H2O + dCTP(3-) <-> NH4(+) + dUTP(3-) | intracellular | 3.5.4.13, 3.5.4.14 | MycrhN_1368 or MetaCyc_GI37_1366_MONOMER | -
dUTP nucleotidohydrolase | H2O + dUTP(3-) <-> H(+) + diphosphate(3-) + dUMP | intracellular | 3.6.1.19, 3.6.1.23 | MycrhN_5558 or MycrhN_3421 or MycrhN_3872 or MetaCyc_GI37_5551_MONOMER | -
5,10-methylenetetrahydrofolate,NADPH:dUMP C-methyltransferase | H(+) + (6R)-5,10-methylenetetrahydrofolate + dUMP + NADPH <-> dTMP + NADP(+) + (6S)-5,6,7,8-tetrahydrofolate | intracellular | 2.1.1.148 | MycrhN_5633 or MetaCyc_GI37_5626_MONOMER | -
5,10-Methylenetetrahydrofolate:dUMP C-methyltransferase | (6R)-5,10-methylenetetrahydrofolate + dUMP <-> dTMP + dihydrofolate(2-) | intracellular | 2.1.1.45 | MycrhN_5638 or MetaCyc_GI37_5631_MONOMER | -
ATP:dTMP phosphotransferase | dTDP + ADP <-> dTMP + ATP | intracellular | 2.7.4.12, 2.7.4.9 | MycrhN_0403 or MetaCyc_GI37_402_MONOMER | -
ATP:thymidine 5'-phosphotransferase | H(+) + dTMP + ADP <-> ATP + thymidine | intracellular | 2.7.1.21 | - | -
thymidine:phosphate deoxy-alpha-D-ribosyltransferase | thymidine + phosphate <-> thymine + 2-deoxy-alpha-D-ribose 1-phosphate(2-) | intracellular | 2.4.2.2, 2.4.2.4 | MycrhN_0498 or MetaCyc_GI37_497_MONOMER | -
deoxyuridine:orthophosphate 2-deoxy-D-ribosyltransferase | 2'-deoxyuridine + phosphate <-> uracil + 2-deoxy-alpha-D-ribose 1-phosphate(2-) | intracellular | 2.4.2.1, 2.4.2.2, 2.4.2.23, 2.4.2.4 | MycrhN_0484 or MycrhN_0498 or MetaCyc_GI37_497_MONOMER | -
Uridine:phosphate alpha-D-ribosyltransferase | uridine + phosphate <-> uracil + alpha-D-ribose 1-phosphate(2-) | intracellular | 2.4.2.2, 2.4.2.3 | MetaCyc_GI37_497_MONOMER | -
Cytosine aminohydrolase | H(+) + H2O + cytosine <-> NH4(+) + uracil | intracellular | 3.5.4.1 | MetaCyc_GI37_2000_MONOMER or MetaCyc_GI37_3475_MONOMER or MetaCyc_GI37_4861_MONOMER or MetaCyc_GI37_5628_MONOMER or MetaCyc_GI37_6331_MONOMER | -
CTP aminohydrolase | H(+) + H2O + CTP(3-) <-> UTP (3-) + NH4(+) | intracellular | 3.5.4.13 | MycrhN_1368 | -
UTP:ammonia ligase (ADP-forming) | 2 H(+) + CTP(3-) + ADP + phosphate <-> UTP (3-) + NH4(+) + ATP | intracellular | 6.3.4.2 | MycrhN_4690 | -
Cytidine aminohydrolase | H(+) + H2O + cytidine <-> NH4(+) + uridine | intracellular | 3.5.4.5 | MycrhN_0499 or MetaCyc_GI37_498_MONOMER | -
Deoxycytidine aminohydrolase | H(+) + H2O + 2'-deoxycytidine <-> NH4(+) + 2'-deoxyuridine | intracellular | 3.5.4.14, 3.5.4.5 | MycrhN_0499 | -
ATP:uridine 5'-phosphotransferase | H(+) + ADP + UMP(2-) <-> uridine + ATP | intracellular | 2.7.1.48 | - | -
GTP:uridine 5'-phosphotransferase | H(+) + uridine + GTP <-> H(+) + GDP(2-) + UMP(2-) | intracellular | 2.7.1.48 | - | -
GTP:cytidine 5'-phosphotransferase | H(+) + cytidine + GTP <-> H(+) + GDP(2-) + CMP | intracellular | 2.7.1.-, 2.7.1.48 | - | -
ATP:UDP phosphotransferase | H(+) + UDP + ATP <-> UTP (3-) + ADP | intracellular | 2.7.4.6 | MycrhN_4211 or MetaCyc_GI37_4204_MONOMER | -
UTP:L-glutamine amido-ligase (ADP-forming) | 2 H(+) + CTP(3-) + ADP + L-glutamate + phosphate <-> UTP (3-) + H2O + ATP + L-glutamine zwitterion | intracellular | 6.3.4.2 | MycrhN_4690 or MetaCyc_GI37_4683_MONOMER | -
hydrogen-carbonate:L-glutamine amido-ligase (ADP-forming, carbamate-phosphorylating) | H2O + 2 ATP + L-glutamine zwitterion + bicarbonate <-> 2 H(+) + carbamoyl phosphate(2-) + 2 ADP + L-glutamate + phosphate | intracellular | 6.3.5.5 | MycrhN_5375 or MycrhN_5376 or MetaCyc_GI37_5368_MONOMER or MetaCyc_GI37_5369_MONOMER | -
carbamoyl-phosphate:L-aspartate carbamoyltransferase | H(+) + N-carbamoyl-L-aspartate(2-) + phosphate <-> carbamoyl phosphate(2-) + L-aspartate(1-) | intracellular | 2.1.3.2 | MycrhN_5379 or MetaCyc_GI37_5372_MONOMER | -
5,6-Dihydrouracil:NAD+ oxidoreductase | H(+) + NADH(2-) + uracil <-> 5,6-dihydrouracil + NAD(+) | intracellular | 1.3.1.1 | MetaCyc_GI37_5523_MONOMER | -
(S)-dihydroorotate:NAD+ oxidoreductase | H(+) + NADH(2-) + orotate <-> (S)-dihydroorotate + NAD(+) | intracellular | 1.3.1.14, 1.3.3.2, 1.3.99.11 | MycrhN_0031 or MycrhN_5138 or MetaCyc_GI37_31_MONOMER or MetaCyc_GI37_5131_MONOMER | -
(S)-dihydroorotate amidohydrolase | H2O + (S)-dihydroorotate <-> H(+) + N-carbamoyl-L-aspartate(2-) | intracellular | 3.5.2.3 | MycrhN_5378 or MetaCyc_GI37_5371_MONOMER | -
(S)-dihydroorotate:fumarate oxidoreductase | orotate + succinate(2-) <-> (S)-dihydroorotate + fumarate(2-) | intracellular | 1.3.98.1 | MycrhN_0031 or MycrhN_5138 or MetaCyc_GI37_31_MONOMER or MetaCyc_GI37_5131_MONOMER | -
(S)-dihydroorotate:quinone oxidoreductase | orotate + a quinol <-> a quinone + (S)-dihydroorotate | intracellular | 1.3.5.2 | MycrhN_0031 or MycrhN_5138 | -
5,6-Dihydrothymine:NAD+ oxidoreductase | H(+) + NADH(2-) + thymine <-> 5,6-dihydrothymine + NAD(+) | intracellular | 1.3.1.1 | MetaCyc_GI37_5523_MONOMER | -
NADPH:oxidized-thioredoxin oxidoreductase | H(+) + thioredoxin disulfide + NADPH <-> thioredoxin + NADP(+) | intracellular | 1.6.4.5, 1.8.1.9 | MycrhN_0632 or MycrhN_1807 or MetaCyc_GI37_631_MONOMER or MetaCyc_GI37_1805_MONOMER or MetaCyc_GI37_2736_MONOMER | -
2'-Deoxyuridine 5'-diphosphate:oxidized-thioredoxin 2'-oxidoreductase | thioredoxin + UDP <-> thioredoxin disulfide + H2O + dUDP | intracellular | 1.17.4.1 | MycrhN_5987 or MycrhN_6001 or MycrhN_6276 or MetaCyc_GI37_5980_MONOMER or MetaCyc_GI37_6269_MONOMER | -
ATP:dUDP phosphotransferase | H(+) + ATP + dUDP <-> dUTP(3-) + ADP | intracellular | 2.7.4.6 | MycrhN_4211 or MetaCyc_GI37_4204_MONOMER | -
ATP:dUMP phosphotransferase | dUDP + ADP <-> dUMP + ATP | intracellular | 2.7.4.14, 2.7.4.22, 2.7.4.25, 2.7.4.4, 2.7.4.9, 2.7.4.- | MycrhN_0403 | -
2'-Deoxycytidine diphosphate:oxidized-thioredoxin 2'-oxidoreductase | thioredoxin + CDP <-> thioredoxin disulfide + H2O + dCDP | intracellular | 1.17.4.1 | MycrhN_5987 or MycrhN_6001 or MycrhN_6276 or MetaCyc_GI37_5980_MONOMER or MetaCyc_GI37_5994_MONOMER or MetaCyc_GI37_6269_MONOMER | -
ATP:dCMP phosphotransferase | dCDP + ADP <-> dCMP(2-) + ATP | intracellular | 2.7.4.14, 2.7.4.25, 2.7.4.- | MycrhN_4698 or MetaCyc_GI37_4691_MONOMER | -
dCDP nucleotidohydrolase | H2O + dCDP <-> H(+) + dCMP(2-) + phosphate | intracellular | 3.6.1.12, 3.6.1.15, 3.6.1.19, 3.6.1.6, 3.6.1.9 | MycrhN_4698 | -
deoxythymidine triphosphate:DNA deoxynucleotidyltransferase (DNA-directed) | diphosphate(3-) + DNA <-> dTTP(3-) + DNA | intracellular | 2.7.7.7 | MycrhN_1820 or MycrhN_2066 or MycrhN_2076 or MycrhN_2164 or MycrhN_4268 or MycrhN_4520 or MycrhN_4608 or MycrhN_5254 | -
ATP:dTDP phosphotransferase | H(+) + dTDP + ATP <-> dTTP(3-) + ADP | intracellular | 2.7.4.6 | MycrhN_4211 | -
ATP:cytidine 5'-phosphotransferase | H(+) + CMP + ADP <-> ATP + cytidine | intracellular | 2.7.1.-, 2.7.1.48, 2.7.1.76 | - | -
ATP:CDP phosphotransferase | H(+) + CDP + ATP <-> CTP(3-) + ADP | intracellular | 2.7.4.3, 2.7.4.6 | MycrhN_4211 or MetaCyc_GI37_4204_MONOMER | -
CTP phosphohydrolase | H2O + CTP(3-) <-> H(+) + CDP + phosphate | intracellular | 3.1.3.2, 3.1.3.8, 3.1.4.16, 3.1.4.37, 3.6.1.15, 3.6.1.28, 3.6.1.3, 3.6.1.5, 3.6.1.6, 3.6.1.9, 3.6.3.44, 3.6.4.1, 3.6.4.12, 3.6.4.13, 3.6.4.2, 3.6.4.8, 3.6.4.9 | - | -
ATP:CMP phosphotransferase | CDP + ADP <-> ATP + CMP | intracellular | 2.7.4.14, 2.7.4.25, 2.7.4.3 | MycrhN_4698 or MetaCyc_GI37_4691_MONOMER | -

Subsystem: Pyrimidine metabolism